One subsystem of AGORA2 Salmonella enterica subsp enterica serovar Newport str CVM N1543, a genome-scale metabolic model of Salmonella enterica subsp enterica serovar Newport str CVM N1543, version 2.01: 4 reactions and 2 genes.

reaction | equation | compartment | EC | gene rule | PMID
Coniferyl aldehyde:NADP oxidoreductase | Coniferaldehyde + Water + Nicotinamide adenine dinucleotide phosphate <-> Ferulate + 2 proton + Nicotinamide adenine dinucleotide phosphate - reduced | cytosol | - | WP_000173208.1 or SEEN543_RS22775 | -
Coniferyl aldehyde:NAD oxidoreductase | Coniferaldehyde + Water + Nicotinamide adenine dinucleotide <-> Ferulate + 2 proton + Nicotinamide adenine dinucleotide - reduced | cytosol | - | SEEN543_RS22775 or WP_000173208.1 | -
sinapoyl aldehyde:NADP oxidoreductase | Water + Nicotinamide adenine dinucleotide phosphate + Sinapaldehyde <-> 2 proton + Nicotinamide adenine dinucleotide phosphate - reduced + Sinapate | cytosol | - | SEEN543_RS22775 or WP_000173208.1 | -
sinapoyl aldehyde:NAD oxidoreductase | Water + Nicotinamide adenine dinucleotide + Sinapaldehyde <-> 2 proton + Nicotinamide adenine dinucleotide - reduced + Sinapate | cytosol | - | SEEN543_RS22775 or WP_000173208.1 | -

Genes: WP_000173208.1, SEEN543_RS22775

Subsystem: Phenylpropanoid biosynthesis